Histidine metabolism in Staphylococcus warneri
Subsystem of Staphylococcus_warneri (RamanLab/Metabolic-Modelling-of-the-ISS-Microbiome), a genome-scale metabolic model of Staphylococcus warneri. It holds 6 reactions and 8 genes.
The model file names no subsystems; reactions are grouped by the subsystem or pathway that their identifiers have in BiGG, VMH, KEGG or MetaCyc, so a group may be only a fragment of its pathway.

reaction | equation | compartment | EC | gene rule | PMID
rxn02320_c0: 5-Amino-2-oxopentanoate:2-oxoglutarate aminotransferase | 2-Oxoglutarate + L-histidinol-phosphate ⇌ L-Glutamate + imidazole acetol-phosphate | cytosol | 2.6.1.9 | hisC [D3P10_RS10355] | -
rxn01639_c0: N-Formimino-L-glutamate formiminohydrolase | L-Glutamate + Formamide → H2O + N-Formimino-L-glutamate | cytosol | 3.5.3.8 | hutG [D3P10_RS02945] | -
rxn00867_c0: L-histidine ammonia-lyase (urocanate-forming) | L-Histidine → NH3 + Urocanate | cytosol | 4.3.1.3 | hutH [D3P10_RS00175] | -
rxn02085_c0: 4,5-Dihydro-4-oxo-5-imidazolepropanoate hydro-lyase | H+ + 4-Imidazolone-5-propanoate ⇌ H2O + Urocanate | cytosol | 4.2.1.49 | hutU [D3P10_RS02955] | -
rxn01642_c0: 4-imidazolone-5-propanoate amidohydrolase | H2O + H+ + 4-Imidazolone-5-propanoate → N-Formimino-L-glutamate | cytosol | 3.5.2.7 | hutI [D3P10_RS02960] | -
rxn02853_c0: Imidazole acetaldehyde:NAD+ oxidoreductase | H2O + NAD + Imidazole acetaldehyde → NADH + 2 H+ + 4-Imidazoleacetate | cytosol | 1.2.1.3 | D3P10_RS03970 and D3P10_RS04530 and D3P10_RS00370 | -